One subsystem of Lactobacillus plantarum strain P73 (Tjmoutinho/Lactobacillus), a genome-scale metabolic model of Lactiplantibacillus plantarum: 7 reactions and 4 genes.
The model file names no subsystems; reactions are grouped by the subsystem or pathway that their identifiers have in BiGG, VMH, KEGG or MetaCyc, so a group may be only a fragment of its pathway.

reaction | equation | compartment | EC | gene rule | PMID
N6-Acetyl-LL-2,6-diaminoheptanedioate amidohydrolase | H2O + N-acetyl-LL-2,6-diaminopimelate <=> Acetate + LL-2,6-Diaminopimelate | cytosol | 3.5.1.47 | 1590_._334_._peg_._1278 | -
LL-2,6-Diaminoheptanedioate 2-epimerase | LL-2,6-Diaminopimelate <=> meso-2,6-Diaminopimelate | cytosol | 5.1.1.7 | 1590_._334_._peg_._2806 | -
meso-2,6-diaminoheptanedioate carboxy-lyase (L-lysine-forming) | H+ + meso-2,6-Diaminopimelate <=> CO2 + L-Lysine | cytosol | 4.1.1.20 | 1590_._334_._peg_._708 | -
UDP-N-acetylmuramoyl-L-alanyl-D-glutamate:(L)-meso-2,6-diaminoheptanedioate gamma-ligase (ADP-forming) | ATP + meso-2,6-Diaminopimelate + UDP-N-acetylmuramoyl-L-alanyl-D-glutamate => ADP + Phosphate + H+ + UDP-N-acetylmuramoyl-L-alanyl-D-gamma-glutamyl-meso-2-6-diaminopimelate | cytosol | 6.3.2.13 | - | -
UDP-N-acetylmuramoyl-L-alanyl-D-glutamyl-meso-2,6-diaminoheptanedioate:D-alanyl-D-alanine ligase(ADP-forming) | ATP + Ala-Ala + UDP-N-acetylmuramoyl-L-alanyl-D-gamma-glutamyl-meso-2-6-diaminopimelate => ADP + Phosphate + H+ + UDP-N-acetylmuramoyl-L-alanyl-D-glutamyl-6-carboxy-L-lysyl-D-alanyl- D-alanine | cytosol | 6.3.2.10, 6.3.2.15 | - | -
rxn03012 | L-2-Amino-6-oxopimelate => H2O + H+ + tetrahydrodipicolinate | cytosol | 3.5.99.- | - | -
Acetyl-CoA:L-2,3,4,5-tetrahydrodipicolinate N2-acetyltransferase | H2O + Acetyl-CoA + tetrahydrodipicolinate <=> CoA + L-2-Acetamido-6-oxopimelate | cytosol | 2.3.1.89 | 1590_._334_._peg_._1279 | -

Subsystem: Lysine biosynthesis